pair6_20-280GAP (csiro/PLUM): Methionine Metabolism
Organism: Pseudomonas aeruginosa PAO1
9 reactions and 8 genes.
The model file names no subsystems; reactions are grouped by the subsystem or pathway that their identifiers have in BiGG, VMH, KEGG or MetaCyc, so a group may be only a fragment of its pathway.

1. O-acetylhomoserine (thiol)-lyase (AHSERL), EC 2.5.1.49
   O-Acetyl-L-homoserine + Methanethiol → Acetate + H+ + L-Methionine  (cytosol)
   Genes: metY

2. methionine adenosyltransferase (METAT), EC 2.5.1.6
   ATP + H2O + L-Methionine → S-Adenosyl-L-methionine + Phosphate + Diphosphate  (cytosol)
   Genes: metK

3. 1,2-dihydroxy-3-keto-5-methylthiopentene dioxygenase (2-keto-4-methylthiobutyrate) (DKMD2K)
   1,2-dihydroxy-3-keto-5-methylthiopentene + O2 → 2-keto-4-methylthiobutyrate + Formate  (cytosol)
   Genes: PA1684

4. homoserine O-succinyltransferase (HSST), EC 2.3.1.46
   L-Homoserine + Succinyl-CoA → CoA + O-Succinyl-L-homoserine  (cytosol)
   Genes: metX

5. O-succinylhomoserine lyase (L-cysteine) (SHSL1), EC 2.5.1.48
   L-Cysteine + O-Succinyl-L-homoserine → L-Cystathionine + H+ + Succinate  (cytosol)
   Genes: PA0400

6. cystathionine g-lyase (CYSTGL), EC 4.4.1.1
   L-Cystathionine + H2O → 2-Oxobutanoate + L-Cysteine + Ammonium  (cytosol)
   Genes: PA0400

7. O-succinylhomoserine lyase (H2S) (SHSL2), EC 2.5.1.-, 2.5.1.48
   Hydrogen sulfide + O-Succinyl-L-homoserine → L-Homocysteine + Succinate  (cytosol)
   Genes: metZ

8. cystathionine b-synthase (CYSTS), EC 4.2.1.22
   L-Homocysteine + L-Serine → L-Cystathionine + H2O  (cytosol)
   Genes: PA0399

9. methionine synthase (METS), EC 2.1.1.13
   5-Methyltetrahydrofolate + L-Homocysteine → H+ + L-Methionine + 5,6,7,8-Tetrahydrofolate  (cytosol)
   Genes: metH

Genes: metY, PA0400, PA0399, PA1684, metX, metK, metH, metZ